Path2Models BMID000000141005: Terpenoid backbone biosynthesis
Organism: Pseudoxanthomonas spadix (strain BD-a59)
18 reactions and 21 genes.
The model assigns no subsystems; reactions are grouped by the KEGG pathway of their KEGG reaction, so a group may be only a fragment of its pathway. Arrows are two-way because the pipeline did not curate directions.

1. Acetyl-CoA:acetyl-CoA C-acetyltransferase (MNXR341_i), EC 2.3.1.16, 2.3.1.9
   CoA + acetoacetyl-CoA(4-) <-> 2 acetyl-CoA(4-)  (intracellular)
   Genes: DSC_02090 or DSC_09720

2. 1-Deoxy-D-xylulose-5-phosphate pyruvate-lyase (carboxylating) (MNXR1819_i), EC 2.2.1.7
   H(+) + pyruvate + D-glyceraldehyde 3-phosphate <-> CO(2) + 1-deoxy-D-xylulose 5-phosphate(2-)  (intracellular)
   Genes: DSC_06285 or MetaCyc_GH5V_1064_MONOMER

3. 1-Deoxy-D-xylulose-5-phosphate isomeroreductase (MNXR1818_i), EC 1.1.1.267
   H(+) + NADPH + 1-deoxy-D-xylulose 5-phosphate(2-) <-> 2-C-methyl-D-erythritol 4-phosphate(2-) + NADP(+)  (intracellular)
   Genes: DSC_10740 or MetaCyc_GH5V_1965_MONOMER

4. CTP: 2-C-Methyl-D-erythritol 4-phosphate cytidylyltransferase (MNXR3483_i), EC 2.7.7.60
   H(+) + diphosphate(3-) + 4-CDP-2-C-methyl-D-erythritol(2-) <-> H(+) + 2-C-methyl-D-erythritol 4-phosphate(2-) + CTP(3-)  (intracellular)
   Genes: MetaCyc_GH5V_1952_MONOMER

5. dimethyallyl diphosphate:NADP+ oxidoreductase (MNXR57608_i), EC 1.17.1.2
   Dimethylallyl diphosphate + H2O + NADP(+) <-> H(+) + NADPH + 1-hydroxy-2-methyl-2-(E)-butenyl 4-diphosphate  (intracellular)
   Genes: DSC_10835 or MetaCyc_GH5V_1985_MONOMER

6. (E)-4-hydroxy-3-methylbut-2-en-1-yl-diphosphate:oxidized ferredoxin oxidoreductase (hydrating) (MNXR57061_i), EC 1.17.7.1
   H(+) + 2-C-methyl-D-erythritol 2,4-cyclic diphosphate(2-) + 2 reduced ferredoxin <-> 2 oxidized ferredoxin + H2O + 1-hydroxy-2-methyl-2-(E)-butenyl 4-diphosphate  (intracellular)
   Genes: DSC_10515 or MetaCyc_GH5V_1920_MONOMER

7. R08210 (MNXR55241_i), EC 1.17.1.2
   Dimethylallyl diphosphate + H2O + NAD(+) <-> H(+) + NADH(2-) + 1-hydroxy-2-methyl-2-(E)-butenyl 4-diphosphate  (intracellular)
   Genes: DSC_10835

8. isopentenyl-diphosphate:NAD(P)+ oxidoreductase (MNXR57060_i), EC 1.17.1.2
   H2O + NADP(+) + Isopentenyl diphosphate <-> H(+) + NADPH + 1-hydroxy-2-methyl-2-(E)-butenyl 4-diphosphate  (intracellular)
   Genes: DSC_10835 or MetaCyc_GH5V_1985_MONOMER

9. isopentenyl-diphosphate:NAD+ oxidoreductase (MNXR55660_i), EC 1.17.1.2
   H2O + NAD(+) + Isopentenyl diphosphate <-> H(+) + NADH(2-) + 1-hydroxy-2-methyl-2-(E)-butenyl 4-diphosphate  (intracellular)
   Genes: DSC_10835

10. 2-trans,6-trans-farnesol:NADP+ 1-oxidoreductase (MNXR7098_i), EC 1.1.1.216
   H(+) + (2E,6E)-farnesal + NADPH <-> (2E,6E)-farnesol + NADP(+)  (intracellular)

11. ATP:4-(Cytidine 5'-diphospho)-2-C-methyl-D-erythritol 2-phosphotransferase (MNXR1102_i), EC 2.7.1.148
   H(+) + 4-CDP-2-C-methyl-D-erythritol 2-phosphate + ADP <-> 4-CDP-2-C-methyl-D-erythritol(2-) + ATP  (intracellular)
   Genes: DSC_12920 or MetaCyc_GH5V_2423_MONOMER

12. 2-Phospho-4-(cytidine 5'-diphospho)-2-C-methyl-D-erythritol CMP-lyase (cyclizing) (MNXR3474_i), EC 4.6.1.12
   4-CDP-2-C-methyl-D-erythritol 2-phosphate <-> 2-C-methyl-D-erythritol 2,4-cyclic diphosphate(2-) + CMP  (intracellular)
   Genes: MetaCyc_GH5V_1952_MONOMER

13. Isopentenyl-diphosphate delta3-delta2-isomerase (MNXR55657_i), EC 5.3.3.2
   Dimethylallyl diphosphate <-> Isopentenyl diphosphate  (intracellular)

14. GPPSYN-RXN (MNXR55238_i), EC 2.5.1.1, 2.5.1.10, 2.5.1.29
   Dimethylallyl diphosphate + Isopentenyl diphosphate <-> Geranyl diphosphate + diphosphate(3-)  (intracellular)
   Genes: DSC_11200

15. Geranyl-diphosphate:isopentenyl-diphosphate geranyltrans-transferase (MNXR55607_i), EC 2.5.1.1, 2.5.1.10, 2.5.1.29
   Geranyl diphosphate + Isopentenyl diphosphate <-> diphosphate(3-) + Farnesyl diphosphate  (intracellular)
   Genes: DSC_11200

16. (2E,6E)-farnesyl-diphosphate:isopentenyl-diphosphate cistransferase (adding 8 isopentenyl units) (MNXR55990_i), EC 2.5.1.31
   Farnesyl diphosphate + 8 Isopentenyl diphosphate <-> 8 diphosphate(3-) + Undecaprenyl diphosphate  (intracellular)
   Genes: DSC_10730 or MetaCyc_GH5V_1963_MONOMER or MetaCyc_GH5V_2476_MONOMER or MetaCyc_GH5V_2926_MONOMER

17. (2E,6E)-farnesyl-diphosphate:isopentenyl-diphosphate farnesyltranstransferase (adding 5 isopentenyl units) (MNXR55805_i), EC 2.5.1.90
   Farnesyl diphosphate + 5 Isopentenyl diphosphate <-> 5 diphosphate(3-) + all-trans-Octaprenyl diphosphate  (intracellular)
   Genes: DSC_06430 or MetaCyc_GH5V_1094_MONOMER

18. trans,trans-Farnesyl-diphosphate:isopentenyl-diphosphate farnesyltranstransferase (MNXR55435_i), EC 2.5.1.29
   Farnesyl diphosphate + Isopentenyl diphosphate <-> diphosphate(3-) + Geranylgeranyl diphosphate  (intracellular)
   Genes: MetaCyc_GH5V_2059_MONOMER